AGORA2 Escherichia coli P0304816 13: genome-scale metabolic model of Escherichia coli P0304816 13 (version 2.01)
AGORA2 reconstructs the metabolism of human-associated microbes: drafts from KBase/ModelSEED refined with the DEMETER pipeline (Heinken et al. 2023, PMID 36658342).

The model has 3201 reactions, 2613 metabolites and 935 genes. Metabolites by compartment: cytosol 1501, extracellular space 556, periplasm 556.

Subsystems (reactions, genes):
- Transport, periplasmatic: 1146, 0
- Exchange/demand reaction: 578, 109
- Glycerophospholipid metabolism: 190, 28
- Drug metabolism: 185, 4
- Fatty acid synthesis: 127, 10
- Nucleotide interconversion: 77, 48
- Reactions with no subsystem: 38, 12
- Cell wall biosynthesis: 36, 23
- Arginine and proline metabolism: 35, 29
- Glycolysis/gluconeogenesis: 33, 41
- Lipopolysaccharide biosynthesis: 30, 22
- Valine, leucine, and isoleucine metabolism: 29, 30
- Ubiquinone and other terpenoid-quinone biosynthesis: 28, 18
- Pentose phosphate pathway: 28, 20
- Phenylalanine metabolism: 27, 30
- Citric acid cycle: 25, 33
- Pyruvate metabolism: 24, 36
- Folate metabolism: 24, 19
- Pyrimidine synthesis: 23, 17
- Glycine, serine, alanine, and threonine metabolism: 22, 27
- Methionine and cysteine metabolism: 20, 21
- Vitamin B12 metabolism: 20, 11
- Starch and sucrose metabolism: 20, 14
- Peptide metabolism: 18, 8
- NAD metabolism: 18, 16
- Fructose and mannose metabolism: 18, 20
- Biotin metabolism: 17, 9
- Glyoxylate and dicarboxylate metabolism: 17, 25
- Tyrosine metabolism: 16, 17
- Pentose and glucuronate interconversions: 16, 16
- Terpenoid backbone biosynthesis: 16, 9
- Lysine metabolism: 15, 12
- Purine catabolism: 15, 17
- Vitamin B6 metabolism: 14, 14
- Thiamine metabolism: 14, 14
- Vitamin B2 metabolism: 14, 13
- Aminosugar metabolism: 13, 12
- Purine synthesis: 13, 13
- CoA synthesis: 12, 10
- Histidine metabolism: 12, 9
- Pyrimidine catabolism: 12, 7
- Propanoate metabolism: 11, 15
- Glutamate metabolism: 11, 20
- Tryptophan metabolism: 11, 12
- Galactose metabolism: 11, 11
- Fatty acid oxidation: 10, 7
- Alanine and aspartate metabolism: 10, 14
- Butanoate metabolism: 9, 8
- Heme synthesis: 9, 8
- Sulfur metabolism: 8, 10
- Urea cycle: 7, 11
- Ascorbate and aldarate metabolism: 6, 4
- Nitrogen metabolism: 6, 3
- Glutathione metabolism: 5, 12
- Unassigned: 5, 3
- Nucleotide salvage pathway: 4, 4
- Others: 4, 5
- Cholesterol metabolism: 4, 3
- Bile acid metabolism: 3, 0
- Tetrahydrobiopterin metabolism: 3, 2
- Plant polysaccharide degradation: 3, 1
- Inositol phosphate metabolism: 3, 1
- ROS detoxification: 3, 9
- Aminobenzoate degradation: 2, 2
- Beta-alanine metabolism: 2, 2
- Biosynthesis of siderophore group nonribosomal peptides: 2, 2
- Nucleotide sugar metabolism: 2, 5
- tRNA Charging: 2, 2
- Carbon fixation pathways in prokaryotes: 1, 2
- Benzoate degradation: 1, 0
- Transport, extracellular: 1, 0
- Heparan sulfate degradation: 1, 1
- Miscellaneous: 1, 2
- Squalene and cholesterol synthesis: 1, 1
- Oxidative phosphorylation: 1, 1
- Lipoate metabolism: 1, 2
- Selenoamino acid metabolism: 1, 1
- Naphthalene degradation: 1, 1